MEint4252 (joshamilton/Hamilton_acI_2017): genome-scale metabolic model of an organism or community that the file does not name
File MEint4252.xml in the GitHub repository joshamilton/Hamilton_acI_2017.

The model has 536 reactions, 675 metabolites and 296 genes. Metabolites by compartment: cytosol 675.
The model file names no subsystems; reactions are grouped by the subsystem or pathway that their identifiers have in BiGG, VMH, KEGG or MetaCyc, so a group may be only a fragment of its pathway.

Subsystems (reactions, genes):
- Reactions with no subsystem: 199, 78
- Fatty acid biosynthesis: 25, 15
- Fatty acid elongation: 18, 8
- Purine metabolism: 18, 13
- Pyrimidine metabolism: 16, 16
- Glycolysis / Gluconeogenesis: 13, 19
- Arginine and proline metabolism: 13, 11
- Glycine, serine and threonine metabolism: 12, 19
- Folate biosynthesis: 11, 6
- Histidine metabolism: 11, 13
- Valine, leucine and isoleucine degradation: 11, 11
- Citrate cycle (TCA cycle): 10, 10
- Terpenoid backbone biosynthesis: 10, 7
- Pantothenate and CoA biosynthesis: 10, 8
- Alanine, aspartate and glutamate metabolism: 9, 13
- Cysteine and methionine metabolism: 9, 10
- Pentose phosphate pathway: 9, 8
- Valine, leucine and isoleucine biosynthesis: 8, 6
- Nicotinate and nicotinamide metabolism: 8, 6
- Amino sugar and nucleotide sugar metabolism: 6, 6
- Riboflavin metabolism: 6, 4
- Ubiquinone and other terpenoid-quinone biosynthesis: 6, 10
- Pyruvate metabolism: 6, 8
- Peptidoglycan biosynthesis: 6, 5
- Vitamin B6 metabolism: 6, 7
- Phenylalanine, tyrosine and tryptophan biosynthesis: 5, 5
- Galactose metabolism: 5, 6
- One carbon pool by folate: 5, 3
- Fructose and mannose metabolism: 5, 6
- Pentose and glucuronate interconversions: 4, 4
- Glycerophospholipid metabolism: 4, 3
- Lysine biosynthesis: 4, 5
- Fatty Acid Degradation: 3, 5
- Carotenoid biosynthesis: 3, 1
- D-Glutamine and D-glutamate metabolism: 3, 4
- Inositol phosphate metabolism: 3, 3
- Propanoate metabolism: 3, 3
- Porphyrin and chlorophyll metabolism: 3, 3
- Streptomycin biosynthesis: 2, 4
- Thiamine metabolism: 2, 2
- Phenylalanine metabolism: 2, 4
- D-Alanine metabolism: 2, 3
- Glycerolipid metabolism: 2, 4
- long-chain fatty acid activation: 2, 2
- Tyrosine metabolism: 2, 1
- Lysine degradation: 1, 1
- Methane metabolism: 1, 1
- superpathway of chorismate metabolism: 1, 1
- beta-Alanine metabolism: 1, 1
- Butanoate metabolism: 1, 2
- ophiobolin F biosynthesis: 1, 2
- Glutathione metabolism: 1, 2
- superpathway of (Kdo)2-lipid A biosynthesis: 1, 1
- Carbon fixation in photosynthetic organisms: 1, 1
- Ascorbate and aldarate metabolism: 1, 1
- sedoheptulose bisphosphate bypass: 1, 1
- superpathway of histidine, purine, and pyrimidine biosynthesis: 1, 2
- Tryptophan metabolism: 1, 1
- aerobic respiration I (cytochrome c): 1, 1
- enterobacterial common antigen biosynthesis: 1, 1
- Carbon fixation pathways in prokaryotes: 1, 1